D-Glutamine and D-glutamate metabolism in Starkeya novella (strain ATCC 8093 / DSM 506 / CCM 1077 / IAM 12100 / NBRC 12443 / NCIB 9113)
Subsystem of Path2Models BMID000000140370, a genome-scale metabolic model of Starkeya novella (strain ATCC 8093 / DSM 506 / CCM 1077 / IAM 12100 / NBRC 12443 / NCIB 9113). It holds 7 reactions and 25 genes.
The model assigns no subsystems; reactions are grouped by the KEGG pathway of their KEGG reaction, so a group may be only a fragment of its pathway. Arrows are two-way because the pipeline did not curate directions.

- H2O + L-glutamine zwitterion <-> NH4(+) + L-glutamate in the intracellular. L-Glutamine amidohydrolase (EC 1.4.1.13, 1.4.7.1, 3.5.1.2, 3.5.1.38, 4.3.3.6, 6.3.5.4, 6.3.5.5), encoded by Snov_0412 or Snov_0337 or Snov_0414 or Snov_0455 or Snov_0935 or Snov_2222 or MetaCyc_GCS4_458_MONOMER or MetaCyc_GCS4_463_MONOMER or MetaCyc_GCS4_1591_MONOMER or MetaCyc_GCS4_2384_MONOMER or MetaCyc_GCS4_2386_MONOMER or MetaCyc_GCS4_2747_MONOMER or MetaCyc_GCS4_419_MONOMER or MetaCyc_GCS4_2746_MONOMER. KEGG R00256.
- H2O + NAD(+) + L-glutamate <-> H(+) + NADH(2-) + NH4(+) + 2-oxoglutarate in the intracellular. L-glutamate:NAD+ oxidoreductase (deaminating) (EC 1.4.1.2, 1.4.1.3, 1.4.1.4), encoded by Snov_2813 or Snov_2367 or Snov_2713 or Snov_2714 or MetaCyc_GCS4_2846_MONOMER. KEGG R00243.
- H2O + NADP(+) + L-glutamate <-> H(+) + NH4(+) + 2-oxoglutarate + NADPH in the intracellular. L-Glutamate:NADP+ oxidoreductase (deaminating) (EC 1.4.1.13, 1.4.1.2, 1.4.1.3, 1.4.1.4), encoded by Snov_2367 or Snov_2713 or Snov_2714 or Snov_2813 or MetaCyc_GCS4_2747_MONOMER. KEGG R00248.
- NH4(+) + D-glutamate <-> D-glutamine + H2O in the intracellular. D-Glutamine amidohydrolase (EC 3.5.1.2, 3.5.1.35, 3.5.1.38), encoded by Snov_0412. KEGG R01579.
- L-glutamate <-> D-glutamate in the intracellular. glutamate racemase (EC 5.1.1.3), encoded by Snov_2157 or MetaCyc_GCS4_2184_MONOMER. KEGG R00260.
- H(+) + ADP + phosphate + UDP-N-acetylmuramoyl-L-alanyl-D-glutamate(4-) <-> UDP-N-acetylmuramoyl-L-alaninate(3-) + ATP + D-glutamate in the intracellular. UDP-N-acetylmuramoyl-L-alanine:D-glutamate ligase(ADP-forming) (EC 6.3.2.9), encoded by Snov_3146 or MetaCyc_GCS4_3180_MONOMER. KEGG R02783.
- H(+) + UDP-N-acetylmuramoyl-L-alaninate(3-) + ADP + phosphate <-> ATP + L-alanine zwitterion + UDP-N-acetyl-alpha-D-muramate in the intracellular. UDP-N-acetylmuramate:L-alanine ligase (ADP-forming) (EC 6.3.2.8), encoded by Snov_3142 or MetaCyc_GCS4_3176_MONOMER. KEGG R03193.

Genes: Snov_2813, Snov_2367, Snov_2713, Snov_2714, MetaCyc_GCS4_2846_MONOMER, Snov_0412, Snov_0337, Snov_0414, Snov_0455, Snov_0935, Snov_2222, MetaCyc_GCS4_458_MONOMER, MetaCyc_GCS4_463_MONOMER, MetaCyc_GCS4_1591_MONOMER, MetaCyc_GCS4_2384_MONOMER, MetaCyc_GCS4_2386_MONOMER, MetaCyc_GCS4_2747_MONOMER, MetaCyc_GCS4_419_MONOMER, MetaCyc_GCS4_2746_MONOMER, Snov_3142, MetaCyc_GCS4_3176_MONOMER, Snov_3146, MetaCyc_GCS4_3180_MONOMER, Snov_2157, MetaCyc_GCS4_2184_MONOMER